Pathway: Biosynthesis of cofactors - Gordonia otitidis (part 2 of 2)
KEGG pathway goi01240
Organism: Gordonia otitidis (Prokaryotes > Bacteria > Actinomycetota > Gordonia)
The steps and any description are KEGG's general ones. This genome's genes are matched to them by orthology.

[Menaquinone biosynthesis, chorismate (+ polyprenyl-PP) => menaquinol (module M00116, partly present)]
4. (1R,6R)-6-Hydroxy-2-succinylcyclohexa-2,4-diene-1-carboxylate => 2-Succinylbenzoate. 2-Succinylbenzoate + H2O <=> (1R,6R)-6-Hydroxy-2-succinylcyclohexa-2,4-diene-1-carboxylate (R04031, EC 4.2.1.113). Catalysed by o-succinylbenzoate synthase: LK459_15725.
5. 2-Succinylbenzoate => 2-Succinylbenzoyl-CoA. ATP + 2-Succinylbenzoate + CoA <=> AMP + Diphosphate + 2-Succinylbenzoyl-CoA (R04030, EC 6.2.1.26). Catalysed by o-succinylbenzoate---CoA ligase: menE (LK459_14690).
6. 2-Succinylbenzoyl-CoA => 1,4-Dihydroxy-2-naphthoyl-CoA. 2-Succinylbenzoyl-CoA <=> 1,4-Dihydroxy-2-naphthoyl-CoA + H2O (R07263, EC 4.1.3.36). Catalysed by naphthoate synthase: LK459_04360, LK459_14730.
7. 1,4-Dihydroxy-2-naphthoyl-CoA => 1,4-Dihydroxy-2-naphthoate. 1,4-Dihydroxy-2-naphthoyl-CoA + H2O <=> 1,4-Dihydroxy-2-naphthoate + CoA (R07262, EC 3.1.2.28). Catalysed by 1,4-dihydroxy-2-naphthoyl-CoA hydrolase: LK459_20540.
8. 1,4-Dihydroxy-2-naphthoate + all-trans-Polyprenyl diphosphate => Demethylmenaquinol. all-trans-Polyprenyl diphosphate + 1,4-Dihydroxy-2-naphthoate <=> Demethylmenaquinol + Diphosphate + CO2 (R10757, EC 2.5.1.74). Catalysed by 1,4-dihydroxy-2-naphthoate polyprenyltransferase: LK459_14475.
9. Demethylmenaquinol => Menaquinol. Demethylmenaquinol + S-Adenosyl-L-methionine <=> Menaquinol + S-Adenosyl-L-homocysteine (R09736, EC 2.1.1.163). Catalysed by demethylmenaquinone methyltransferase / 2-methoxy-6-polyprenyl-1,4-benzoquinol methylase: LK459_14785.

[Cobalamin biosynthesis, cobyrinate a,c-diamide => cobalamin (module M00122, partly present)]
1. Cob(II)yrinate a,c diamide => Adenosyl cobyrinate a,c diamide. 2 ATP + 2 Cob(II)yrinate a,c diamide + [Reduced NADPH---hemoprotein reductase] <=> 2 Triphosphate + 2 Adenosyl cobyrinate a,c diamide + [Oxidized NADPH---hemoprotein reductase] (R12184, EC 2.5.1.17). Catalysed by cob(I)alamin adenosyltransferase: LK459_01075; cob(I)alamin adenosyltransferase: cobO (LK459_00050).
2. Adenosyl cobyrinate a,c diamide => Adenosyl cobyrinate hexaamide. Adenosyl cobyrinate a,c diamide + 4 L-Glutamine + 4 ATP + 4 H2O <=> Adenosyl cobyrinate hexaamide + 4 L-Glutamate + 4 Orthophosphate + 4 ADP (R05225, EC 6.3.5.10). Catalysed by adenosylcobyric acid synthase: LK459_00085.
3. Adenosyl cobyrinate hexaamide => Adenosyl cobinamide. ATP + Adenosyl cobyrinate hexaamide + (R)-1-Aminopropan-2-ol <=> ADP + Orthophosphate + Adenosyl cobinamide (R07302, EC 6.3.1.10). Catalysed by adenosylcobinamide-phosphate synthase: LK459_18985.
4. Adenosyl cobinamide => Adenosyl cobinamide phosphate. Reaction R05221 or R06558. No gene is listed for this step.
* Alternative to steps 3-4: Adenosyl cobyrinate hexaamide => Adenosyl cobinamide phosphate. Adenosyl cobyrinate hexaamide + D-1-Aminopropan-2-ol O-phosphate + ATP <=> Adenosyl cobinamide phosphate + ADP + Orthophosphate (R06529, EC 6.3.1.10). Catalysed by adenosylcobinamide-phosphate synthase: LK459_18985.
5. Adenosyl cobinamide phosphate => Adenosine-GDP-cobinamide. Reaction R05222. No gene is listed for this step.
6. New starting compound: Dimethylbenzimidazole => N1-(5-Phospho-alpha-D-ribosyl)-5,6-dimethylbenzimidazole. Nicotinate D-ribonucleotide + Dimethylbenzimidazole <=> Nicotinate + N1-(5-Phospho-alpha-D-ribosyl)-5,6-dimethylbenzimidazole + H+ (R04148, EC 2.4.2.21). Catalysed by nicotinate-nucleotide--dimethylbenzimidazole phosphoribosyltransferase: cobT (LK459_19175).
7. N1-(5-Phospho-alpha-D-ribosyl)-5,6-dimethylbenzimidazole => alpha-Ribazole. N1-(5-Phospho-alpha-D-ribosyl)-5,6-dimethylbenzimidazole + H2O <=> alpha-Ribazole + Orthophosphate (R04594, EC 3.1.3.73). Catalysed by ribonuclease H / adenosylcobalamin/alpha-ribazole phosphatase: LK459_19020.
8. Adenosine-GDP-cobinamide + alpha-Ribazole => Cobamide coenzyme. Cobamide coenzyme + GMP <=> Adenosine-GDP-cobinamide + alpha-Ribazole (R05223, EC 2.7.8.26). Catalysed by adenosylcobinamide-GDP ribazoletransferase: LK459_19170.

[De novo pyrimidine biosynthesis, glutamine (+ PRPP) => UMP (module M00051, partly present)]
1. L-Glutamine => Carbamoyl phosphate. 2 ATP + L-Glutamine + HCO3- + H2O <=> 2 ADP + Orthophosphate + L-Glutamate + Carbamoyl phosphate (R00575, EC 6.3.5.5). Catalysed by carbamoyl-phosphate synthase large subunit: carB (LK459_22165); carbamoyl-phosphate synthase small subunit: carA (LK459_22170).
2. Carbamoyl phosphate => N-Carbamoyl-L-aspartate. Carbamoyl phosphate + L-Aspartate <=> Orthophosphate + N-Carbamoyl-L-aspartate (R01397, EC 2.1.3.2). Catalysed by aspartate carbamoyltransferase catalytic subunit: LK459_22185.
3. N-Carbamoyl-L-aspartate => (S)-Dihydroorotate. (S)-Dihydroorotate + H2O <=> N-Carbamoyl-L-aspartate (R01993, EC 3.5.2.3). Catalysed by dihydroorotase: LK459_22180.
4. (S)-Dihydroorotate => Orotate. (S)-Dihydroorotate + Quinone <=> Orotate + Hydroquinone (R01868, EC 1.3.5.2). Catalysed by dihydroorotate dehydrogenase: LK459_21615.
5. Orotate + 5-Phospho-alpha-D-ribose 1-diphosphate => Orotidine 5'-phosphate. Orotidine 5'-phosphate + Diphosphate <=> Orotate + 5-Phospho-alpha-D-ribose 1-diphosphate (R01870, EC 2.4.2.10). Catalysed by orotate phosphoribosyltransferase: pyrE (LK459_13240).
6. Orotidine 5'-phosphate => UMP. Orotidine 5'-phosphate <=> UMP + CO2 (R00965, EC 4.1.1.23). Catalysed by orotidine-5'-phosphate decarboxylase: pyrF (LK459_22160).

[Thiamine biosynthesis, prokaryotes, AIR (+ DXP/glycine) => TMP/TPP (module M00895, partly present)]
1. Sulfur-carrier protein => Adenylyl-[sulfur-carrier protein]. Reaction R07459. No gene is listed for this step.
2. Adenylyl-[sulfur-carrier protein] => Thiocarboxy-[sulfur-carrier protein]. Reaction R07461. No gene is listed for this step.
3. New starting compound: Glycine => Iminoglycine. Glycine + Oxygen <=> Iminoglycine + Hydrogen peroxide (R07463, EC 1.4.3.19). Catalysed by glycine oxidase: LK459_11240.
4. 1-Deoxy-D-xylulose 5-phosphate + Iminoglycine + Thiocarboxy-[sulfur-carrier protein] => 2-[(2R,5Z)-2-Carboxy-4-methylthiazol-5(2H)-ylidene]ethyl phosphate. 1-Deoxy-D-xylulose 5-phosphate + Iminoglycine + Thiocarboxy-[sulfur-carrier protein] <=> 2-[(2R,5Z)-2-Carboxy-4-methylthiazol-5(2H)-ylidene]ethyl phosphate + Sulfur-carrier protein + 2 H2O (R10247, EC 2.8.1.10). Catalysed by thiazole synthase: LK459_11250.
5. 2-[(2R,5Z)-2-Carboxy-4-methylthiazol-5(2H)-ylidene]ethyl phosphate => 2-(2-Carboxy-4-methylthiazol-5-yl)ethyl phosphate. Reaction R09977. No gene is listed for this step.
6. New starting compound: Aminoimidazole ribotide => 4-Amino-2-methyl-5-(phosphooxymethyl)pyrimidine. Aminoimidazole ribotide + S-Adenosyl-L-methionine <=> 4-Amino-2-methyl-5-(phosphooxymethyl)pyrimidine + 5'-Deoxyadenosine + L-Methionine + Formate + CO (R03472, EC 4.1.99.17). Catalysed by phosphomethylpyrimidine synthase: thiC (LK459_06335).
7. 4-Amino-2-methyl-5-(phosphooxymethyl)pyrimidine => 4-Amino-5-hydroxymethyl-2-methylpyrimidine diphosphate. ATP + 4-Amino-2-methyl-5-(phosphooxymethyl)pyrimidine <=> ADP + 4-Amino-5-hydroxymethyl-2-methylpyrimidine diphosphate (R04509, EC 2.7.4.7). Catalysed by hydroxymethylpyrimidine/phosphomethylpyrimidine kinase: thiD (LK459_06340).
8. 4-Amino-5-hydroxymethyl-2-methylpyrimidine diphosphate + 2-(2-Carboxy-4-methylthiazol-5-yl)ethyl phosphate => Thiamin monophosphate. 4-Amino-5-hydroxymethyl-2-methylpyrimidine diphosphate + 2-(2-Carboxy-4-methylthiazol-5-yl)ethyl phosphate <=> Thiamin monophosphate + Diphosphate + CO2 (R10712, EC 2.5.1.3). Catalysed by thiamine-phosphate pyrophosphorylase: thiE (LK459_11235).
9. Thiamin monophosphate => Thiamin diphosphate. ATP + Thiamin monophosphate <=> ADP + Thiamin diphosphate (R00617, EC 2.7.4.16). Catalysed by thiamine-monophosphate kinase: thiL (LK459_18375).

[Molybdenum cofactor biosynthesis, GTP => molybdenum cofactor (module M00880, partly present)]
1. GTP => (8S)-3',8-Cyclo-7,8-dihydroguanosine 5'-triphosphate. GTP + S-Adenosyl-L-methionine + Reduced acceptor <=> (8S)-3',8-Cyclo-7,8-dihydroguanosine 5'-triphosphate + 5'-Deoxyadenosine + L-Methionine + Acceptor (R09394, EC 4.1.99.22). Catalysed by GTP 3',8-cyclase: moaA (LK459_04450).
2. (8S)-3',8-Cyclo-7,8-dihydroguanosine 5'-triphosphate => Precursor Z. (8S)-3',8-Cyclo-7,8-dihydroguanosine 5'-triphosphate + H2O <=> Precursor Z + Diphosphate (R11372, EC 4.6.1.17). Catalysed by cyclic pyranopterin monophosphate synthase: moaC (LK459_04475).
3. Precursor Z => Molybdopterin. Precursor Z + 2 Thiocarboxy-[sulfur-carrier protein] <=> Molybdopterin + 2 Sulfur-carrier protein (R09395, EC 2.8.1.12). Catalysed by molybdopterin synthase catalytic subunit: LK459_04465.
4. Molybdopterin => Adenylated molybdopterin. Reaction R09726. No gene is listed for this step.
5. Adenylated molybdopterin => Molybdoenzyme molybdenum cofactor. Adenylated molybdopterin + Molybdate <=> Molybdoenzyme molybdenum cofactor + AMP + H2O (R09735, EC 2.10.1.1). Catalysed by molybdopterin molybdotransferase: LK459_03555, LK459_06205.

[C1-unit interconversion, prokaryotes (module M00140, partly present)]
1. Tetrahydrofolate => 5,10-Methylenetetrahydrofolate. 5,10-Methylenetetrahydrofolate + Glycine + H2O <=> Tetrahydrofolate + L-Serine (R00945, EC 2.1.2.1). Catalysed by glycine hydroxymethyltransferase: LK459_02385.
2. 5,10-Methylenetetrahydrofolate <=> 5,10-Methenyltetrahydrofolate. 5,10-Methylenetetrahydrofolate + NADP+ <=> 5,10-Methenyltetrahydrofolate + NADPH (R01220, EC 1.5.1.5). Catalysed by methylenetetrahydrofolate dehydrogenase (NADP+) / methenyltetrahydrofolate cyclohydrolase: LK459_01925.
3. 5,10-Methenyltetrahydrofolate <=> 10-Formyltetrahydrofolate. 5,10-Methenyltetrahydrofolate + H2O <=> 10-Formyltetrahydrofolate + H+ (R01655, EC 3.5.4.9). Catalysed by methylenetetrahydrofolate dehydrogenase (NADP+) / methenyltetrahydrofolate cyclohydrolase: LK459_01925.
4. 10-Formyltetrahydrofolate => Tetrahydrofolate. Reaction R00943. No gene is listed for this step.

[Further reactions]
* Cobalt-sirohydrochlorin => Cobalt-factor III. Cobalt-sirohydrochlorin + S-Adenosyl-L-methionine <=> Cobalt-factor III + S-Adenosyl-L-homocysteine (R05808, EC 2.1.1.151). Catalysed by precorrin-2 C20-methyltransferase / precorrin-3B C17-methyltransferase: cobJ.
* Cobalt-precorrin 4 => Cobalt-precorrin 5A. Cobalt-precorrin 4 + S-Adenosyl-L-methionine <=> Cobalt-precorrin 5A + S-Adenosyl-L-homocysteine (R05810, EC 2.1.1.271). Catalysed by precorrin-4/cobalt-precorrin-4 C11-methyltransferase: cobM.
* Cobalt-precorrin 6 => Cobalt-dihydro-precorrin 6. Cobalt-precorrin 6 + NADH + H+ <=> Cobalt-dihydro-precorrin 6 + NAD+ (R05812, EC 1.3.1.106). Catalysed by precorrin-6A/cobalt-precorrin-6A reductase: LK459_21420.
* Cobalt-dihydro-precorrin 6 => Cobalt-precorrin 7. Cobalt-dihydro-precorrin 6 + S-Adenosyl-L-methionine <=> Cobalt-precorrin 7 + S-Adenosyl-L-homocysteine + CO2 (R07774, EC 2.1.1.196). Catalysed by precorrin-6B C5,15-methyltransferase / cobalt-precorrin-6B C5,C15-methyltransferase: cbiE.
* Cobalt-precorrin 7 => Cobalt-precorrin 8. Cobalt-precorrin 7 + S-Adenosyl-L-methionine <=> Cobalt-precorrin 8 + S-Adenosyl-L-homocysteine (R07775, EC 2.1.1.289). Catalysed by precorrin-6B C5,15-methyltransferase / cobalt-precorrin-6B C5,C15-methyltransferase: cbiE.
* Cobalt-precorrin 8 <=> Cobyrinate (R05814, EC 5.4.99.60). Catalysed by precorrin-8X/cobalt-precorrin-8 methylmutase: LK459_21410.
* Cobyrinate => Cob(II)yrinate a,c diamide. Cobyrinate + 2 L-Glutamine + 2 ATP + 2 H2O <=> Cob(II)yrinate a,c diamide + 2 L-Glutamate + 2 ADP + 2 Orthophosphate (R05815, EC 6.3.5.11). Catalysed by cobyrinic acid a,c-diamide synthase: LK459_00045.
* 3-Ketoglutaryl-[acp] methyl ester => 3-Hydroxyglutaryl-[acp] methyl ester. 3-Ketoglutaryl-[acp] methyl ester + NADPH + H+ <=> 3-Hydroxyglutaryl-[acp] methyl ester + NADP+ (R10116, EC 1.1.1.100). Catalysed by 3-oxoacyl-[acyl-carrier protein] reductase: fabG (LK459_02755), fabG (LK459_03170), LK459_11065, LK459_13635, LK459_15640, LK459_22520.
* 3-Ketopimeloyl-[acp] methyl ester => 3-Hydroxypimeloyl-[acp] methyl ester. 3-Ketopimeloyl-[acp] methyl ester + NADPH + H+ <=> 3-Hydroxypimeloyl-[acp] methyl ester + NADP+ (R10120, EC 1.1.1.100). Catalysed by 3-oxoacyl-[acyl-carrier protein] reductase: fabG, LK459_11065, LK459_13635, LK459_15640, LK459_22520.
* 2-Methoxy-6-all-trans-polyprenyl-1,4-benzoquinol => 5-Methoxy-2-methyl-3-(all-trans-polyprenyl)benzene-1,4-diol. S-Adenosyl-L-methionine + 2-Methoxy-6-all-trans-polyprenyl-1,4-benzoquinol <=> S-Adenosyl-L-homocysteine + 5-Methoxy-2-methyl-3-(all-trans-polyprenyl)benzene-1,4-diol (R09737, EC 2.1.1.201). Catalysed by demethylmenaquinone methyltransferase / 2-methoxy-6-polyprenyl-1,4-benzoquinol methylase: LK459_14785.
* D-Fructose 6-phosphate => D-Mannose 6-phosphate. D-Mannose 6-phosphate <=> D-Fructose 6-phosphate (R00772, EC 5.3.1.8). Catalysed by mannose-6-phosphate isomerase: manA (LK459_17905).
* D-Mannose 1-phosphate => GDP-mannose. GTP + D-Mannose 1-phosphate <=> Diphosphate + GDP-mannose (R00885, EC 2.7.7.13). Catalysed by mannose-1-phosphate guanylyltransferase: LK459_01440.
* D-Glucose 1-phosphate => UDP-glucose. UTP + D-Glucose 1-phosphate <=> Diphosphate + UDP-glucose (R00289, EC 2.7.7.9). Catalysed by UTP--glucose-1-phosphate uridylyltransferase: LK459_03560.
* UDP-glucose => UDP-glucuronate. UDP-glucose + H2O + 2 NAD+ <=> UDP-glucuronate + 2 NADH + 2 H+ (R00286, EC 1.1.1.22). Catalysed by UDPglucose 6-dehydrogenase: LK459_11760.
* 2-Oxo-3-hydroxy-4-phosphobutanoate <=> O-Phospho-4-hydroxy-L-threonine. O-Phospho-4-hydroxy-L-threonine + 2-Oxoglutarate <=> 2-Oxo-3-hydroxy-4-phosphobutanoate + L-Glutamate (R05085, EC 2.6.1.52). Catalysed by phosphoserine aminotransferase: serC (LK459_04310).
* Pyridoxine phosphate => Pyridoxal phosphate. Pyridoxine phosphate + Oxygen <=> Hydrogen peroxide + Pyridoxal phosphate (R00278, EC 1.4.3.5). Catalysed by pyridoxamine 5'-phosphate oxidase: pdxH (LK459_04300).
* Thiamin monophosphate => Thiamine. Thiamin monophosphate + H2O <=> Thiamine + Orthophosphate (R02135, EC 3.1.3.1). Catalysed by alkaline phosphatase: phoA.
* (2S)-2-Phospholactate => (2S)-Lactyl-2-diphospho-5'-guanosine. (2S)-2-Phospholactate + GTP <=> (2S)-Lactyl-2-diphospho-5'-guanosine + Diphosphate (R09397, EC 2.7.7.68). Catalysed by 2-phospho-L-lactate/phosphoenolpyruvate guanylyltransferase: cofC (LK459_18355).
* (2S)-Lactyl-2-diphospho-5'-guanosine + 7,8-Didemethyl-8-hydroxy-5-deazariboflavin => Coenzyme F420-0. 7,8-Didemethyl-8-hydroxy-5-deazariboflavin + (2S)-Lactyl-2-diphospho-5'-guanosine <=> Coenzyme F420-0 + GMP (R09398, EC 2.7.8.28). Catalysed by LPPG:FO 2-phospho-L-lactate transferase: cofD (LK459_17880).
* 3-Aminopropanal => beta-Alanine. 3-Aminopropanal + NAD+ + H2O <=> beta-Alanine + NADH + H+ (R00904, EC 1.2.1.3). Catalysed by aldehyde dehydrogenase (NAD+): LK459_02720, LK459_13955, LK459_15330.
* 8-Amino-7-(carboxyamino)nonanoate => Dethiobiotin. 8-Amino-7-(carboxyamino)nonanoate + ATP <=> Dethiobiotin + ADP + Orthophosphate (R12934, EC 6.3.3.3). Catalysed by dethiobiotin synthetase: bioD.
* D-Ribose 5-phosphate + D-Glyceraldehyde 3-phosphate + L-Glutamine => Pyridoxal phosphate. D-Ribose 5-phosphate + D-Glyceraldehyde 3-phosphate + L-Glutamine <=> Pyridoxal phosphate + L-Glutamate + 3 H2O + Orthophosphate (R10089, EC 4.3.3.6). Catalysed by pyridoxal 5'-phosphate synthase pdxS subunit: pdxS (LK459_22425); pyridoxal 5'-phosphate synthase pdxT subunit: pdxT (LK459_22400).
* Chorismate => 4-Amino-4-deoxychorismate. Chorismate + L-Glutamine <=> 4-Amino-4-deoxychorismate + L-Glutamate (R01716, EC 2.6.1.85). Catalysed by para-aminobenzoate synthetase component II: LK459_09255; para-aminobenzoate synthetase component I: LK459_03385.
* 4-Amino-4-deoxychorismate => 4-Aminobenzoate. 4-Amino-4-deoxychorismate <=> 4-Aminobenzoate + Pyruvate (R05553, EC 4.1.3.38). Catalysed by 4-amino-4-deoxychorismate lyase: LK459_04950.
* Heme => Heme O. Heme + H2O + trans,trans-Farnesyl diphosphate <=> Heme O + Diphosphate (R07411, EC 2.5.1.141). Catalysed by heme o synthase: LK459_21970.
* Heme O => Heme A. Heme O + H2O + 2 Acceptor <=> Heme A + 2 Reduced acceptor (R07412, EC 1.17.99.9). Catalysed by heme a synthase: LK459_21950.
* GTP => 7,8-Dihydroneopterin 3'-triphosphate. GTP + H2O <=> 7,8-Dihydroneopterin 3'-triphosphate + Formate (R00424, EC 3.5.4.16). Catalysed by GTP cyclohydrolase IA: folE.
* 4-Methyl-5-(2-phosphooxyethyl)thiazole + 4-Amino-5-hydroxymethyl-2-methylpyrimidine diphosphate => Thiamin monophosphate. 4-Amino-5-hydroxymethyl-2-methylpyrimidine diphosphate + 4-Methyl-5-(2-phosphooxyethyl)thiazole <=> Diphosphate + Thiamin monophosphate (R03223, EC 2.5.1.3). Catalysed by thiamine-phosphate pyrophosphorylase: thiE.
* NAD+ => NADP+. ATP + NAD+ <=> ADP + NADP+ (R00104, EC 2.7.1.23). Catalysed by NAD+ kinase: LK459_20185.
* Dihydrofolate <=> Folate. Dihydrofolate + NAD+ <=> Folate + NADH + H+ (R02235, EC 1.5.1.3). Catalysed by dihydrofolate reductase: LK459_22965.
* Folate => Tetrahydrofolate. Tetrahydrofolate + 2 NAD+ <=> Folate + 2 NADH + 2 H+ (R00937, EC 1.5.1.3). Catalysed by dihydrofolate reductase: LK459_22965.
* Tetrahydrofolate <=> THF-L-glutamate. ATP + Tetrahydrofolate + L-Glutamate <=> ADP + Orthophosphate + THF-L-glutamate (R00942, EC 6.3.2.17). Catalysed by dihydrofolate synthase / folylpolyglutamate synthase: LK459_00465.
* Folate => Tetrahydrofolate. Tetrahydrofolate + 2 NADP+ <=> Folate + 2 NADPH + 2 H+ (R00940, EC 1.5.1.3). Catalysed by dihydrofolate reductase: LK459_22965.
* Dihydrofolate <=> Folate. Dihydrofolate + NADP+ <=> Folate + NADPH + H+ (R02236, EC 1.5.1.3). Catalysed by dihydrofolate reductase: LK459_22965.
* 4-Amino-5-hydroxymethyl-2-methylpyrimidine => 4-Amino-2-methyl-5-(phosphooxymethyl)pyrimidine. ATP + 4-Amino-5-hydroxymethyl-2-methylpyrimidine <=> ADP + 4-Amino-2-methyl-5-(phosphooxymethyl)pyrimidine (R03471, EC 2.7.1.49). Catalysed by hydroxymethylpyrimidine/phosphomethylpyrimidine kinase: thiD.
* Enzyme N6-(dihydrolipoyl)lysine <=> Enzyme N6-(lipoyl)lysine. Enzyme N6-(dihydrolipoyl)lysine + NAD+ <=> Enzyme N6-(lipoyl)lysine + NADH + H+ (R07618, EC 1.8.1.4). Catalysed by dihydrolipoyl dehydrogenase: lpdA (LK459_05940).
* Pyridoxal <=> Pyridoxal phosphate. ATP + Pyridoxal <=> ADP + Pyridoxal phosphate (R00174, EC 2.7.1.35). Catalysed by pyridoxine kinase: thiD (LK459_20315).
* L-Methionine => S-Adenosyl-L-methionine. Orthophosphate + Diphosphate + S-Adenosyl-L-methionine <=> ATP + L-Methionine + H2O (R00177, EC 2.5.1.6). Catalysed by S-adenosylmethionine synthetase: metK (LK459_22130).
* Nicotinamide => Nicotinate. Nicotinamide + H2O <=> Nicotinate + Ammonia (R01268, EC 3.5.1.19). Catalysed by nicotinamidase/pyrazinamidase: LK459_00890.
* Nicotinate => Nicotinate D-ribonucleotide. Nicotinate D-ribonucleotide + Diphosphate + ADP + Orthophosphate <=> Nicotinate + 5-Phospho-alpha-D-ribose 1-diphosphate + ATP + H2O + H+ (R01724, EC 6.3.4.21). Catalysed by nicotinate phosphoribosyltransferase: LK459_00885.
* Cob(I)alamin => Cobamide coenzyme. ATP + Cob(I)alamin <=> Triphosphate + Cobamide coenzyme (R01492, EC 2.5.1.17). Catalysed by cob(I)alamin adenosyltransferase: LK459_01075; cob(I)alamin adenosyltransferase: cobO.
* Pyridoxine <=> Pyridoxine phosphate. ATP + Pyridoxine <=> ADP + Pyridoxine phosphate (R01909, EC 2.7.1.35). Catalysed by pyridoxine kinase: thiD.
* L-Cysteine => [Enzyme]-S-sulfanylcysteine. [Enzyme]-cysteine + L-Cysteine <=> [Enzyme]-S-sulfanylcysteine + L-Alanine (R07460, EC 2.8.1.7). Catalysed by cysteine desulfurase: LK459_08840, LK459_18120.
* Reduced FMN => Dimethylbenzimidazole. Reduced FMN + Oxygen <=> Dimethylbenzimidazole + D-Erythrose 4-phosphate + H2O (R09083, EC 1.13.11.79). Catalysed by 5,6-dimethylbenzimidazole synthase: bluB (LK459_18390).
* 7,8-Dihydrobiopterin => Tetrahydrobiopterin. Tetrahydrobiopterin + NADP+ <=> 7,8-Dihydrobiopterin + NADPH + H+ (R11765, EC 1.5.1.3). Catalysed by dihydrofolate reductase: LK459_22965.
* THF-polyglutamate <=> THF-polyglutamate. ATP + THF-polyglutamate(n) + L-Glutamate <=> ADP + Orthophosphate + THF-polyglutamate(n+1) (R04241, EC 6.3.2.17). Catalysed by dihydrofolate synthase / folylpolyglutamate synthase: LK459_00465.

[Modules complete in this genome]
* Tetrahydrofolate biosynthesis, GTP => THF (M00126)
* Adenine ribonucleotide biosynthesis, IMP => ADP,ATP (M00049)
* Pyrimidine ribonucleotide biosynthesis, UMP => UDP/UTP,CDP/CTP (M00052)
* NAD biosynthesis, aspartate => quinolinate => NAD (M00115)
* Pantothenate biosynthesis, valine/L-aspartate => pantothenate (M00119)
* Coenzyme A biosynthesis, pantothenate => CoA (M00120)
* Biotin biosynthesis, pimeloyl-ACP/CoA => biotin (M00123)
* Siroheme biosynthesis, glutamyl-tRNA => siroheme (M00846)
* Lipoic acid biosynthesis, plants and bacteria, octanoyl-ACP => dihydrolipoyl-E2/H (M00881)
* Heme biosynthesis, bacteria, glutamyl-tRNA => coproporphyrin III => heme (M00926)
* Pyridoxal phosphate biosynthesis, R5P + glyceraldehyde-3P + glutamine => pyridoxal-P (M00916)
